halo_keggmodel_20 (Halo-GEM): Lipoic acid metabolism
Organism: an organism that the file does not name
4 reactions and 2 genes.

1. octanoyl-[acp]:protein N6-octanoyltransferase, EC 2.3.1.181
   Octanoyl-[acp] + Apoprotein <=> Acyl-carrier protein + Protein N6-(octanoyl)lysine  (system)
   Genes: g3567
   Note: Included by getKEGGModelFromOrganism (using HMMs)

2. lipoyl-[acp]:protein N6-lipoyltransferase, EC 2.3.1.181
   Lipoyl-[acp] + Apoprotein <=> Acyl-carrier protein + Protein N6-(lipoyl)lysine  (system)
   Genes: g3567
   Note: Included by getKEGGModelFromOrganism (using HMMs)

3. protein N6-(octanoyl)lysine:sulfur sulfurtransferase, EC 2.8.1.8
   2 S-Adenosyl-L-methionine + Protein N6-(octanoyl)lysine + 2 Sulfur donor <=> 2 L-Methionine + 2 5'-Deoxyadenosine + Protein N6-(lipoyl)lysine  (system)
   Genes: g3568
   Note: Included by getKEGGModelFromOrganism (using HMMs)

4. octanoyl-[acp]:sulfur sulfurtransferase, EC 2.8.1.8
   2 S-Adenosyl-L-methionine + Octanoyl-[acp] + 2 Sulfur donor <=> 2 L-Methionine + 2 5'-Deoxyadenosine + Lipoyl-[acp]  (system)
   Genes: g3568
   Note: Included by getKEGGModelFromOrganism (using HMMs)